R_intestinalis_L182 (cumbof/muODE): pyrimidine deoxyribonucleotides de novo biosynthesis II
Organism: an organism or community that the file does not name
33 reactions and 5 genes.

1. NAD+ phosphohydrolase, EC 3.6.1.23, 3.6.1.9
   H2O + NAD => 2 H+ + AMP + Nicotinamide ribonucleotide  (cytosol)
   Genes: LR027880_1_2919

2. ATP:2'-deoxy-5-hydroxymethylcytidine-5'-diphosphate phosphotransferase, EC 2.7.4.6
   ATP + 2'-Deoxy-5-hydroxymethylcytidine-5'-diphosphate <=> ADP + 2'-Deoxy-5-hydroxymethylcytidine-5'-triphosphate  (cytosol)
   Genes: LR027880_1_3524

3. ATP:UDP phosphotransferase, EC 2.7.4.6
   ATP + UDP <=> ADP + UTP  (cytosol)
   Genes: LR027880_1_3524

4. Uridine triphosphate pyrophosphohydrolase, EC 3.6.1.23, 3.6.1.9
   H2O + UTP => PPi + 2 H+ + UMP  (cytosol)
   Genes: LR027880_1_2919

5. Anaerobic Uridine desoxribonucleotide-triphosphate reductase, EC 1.1.98.6
   H+ + UTP + Formate => H2O + CO2 + dUTP  (cytosol)
   Genes: LR027880_1_1346

6. dUTP nucleotidohydrolase, EC 3.6.1.23, 3.6.1.9
   H2O + dUTP => PPi + 2 H+ + dUMP  (cytosol)
   Genes: LR027880_1_2919

7. ATP:dUDP phosphotransferase, EC 2.7.4.6
   ATP + dUDP <=> ADP + dUTP  (cytosol)
   Genes: LR027880_1_3524

8. FAD nucleotidohydrolase, EC 3.6.1.23, 3.6.1.9
   H2O + FAD => 2 H+ + AMP + FMN  (cytosol)
   Genes: LR027880_1_2919

9. UDP-glucose glucophosphohydrolase, EC 3.6.1.23, 3.6.1.9
   H2O + UDP-glucose => 2 H+ + UMP + Glucose-1-phosphate  (cytosol)
   Genes: LR027880_1_2919

10. ATP:GDP phosphotransferase, EC 2.7.4.6
   ATP + GDP <=> ADP + GTP  (cytosol)
   Genes: LR027880_1_3524

11. ATP:nucleoside-diphosphate phosphotransferase, EC 2.7.4.6
   ATP + NDP <=> ADP + NTP  (cytosol)
   Genes: LR027880_1_3524

12. GTP diphosphohydrolase (diphosphate-forming), EC 3.6.1.23, 3.6.1.9
   H2O + GTP => PPi + 2 H+ + GMP  (cytosol)
   Genes: LR027880_1_2919

13. 3'-phosphoadenylyl-sulfate sulfohydrolase, EC 3.6.1.23, 3.6.1.9
   H2O + 3-phosphoadenylylsulfate => 2 H+ + Adenosine 3-5-bisphosphate + Sulfate  (cytosol)
   Genes: LR027880_1_2919

14. ATP:CDP phosphotransferase, EC 2.7.4.6
   ATP + CDP <=> ADP + CTP  (cytosol)
   Genes: LR027880_1_3524

15. Anaerobic Cytosine desoxribonucleotide-triphosphate reductase, EC 1.1.98.6
   H+ + Formate + CTP => H2O + CO2 + dCTP  (cytosol)
   Genes: LR027880_1_1346

16. ATP:dCDP phosphotransferase, EC 2.7.4.6
   ATP + dCDP <=> ADP + dCTP  (cytosol)
   Genes: LR027880_1_3524

17. ATP:IDP phosphotransferase, EC 2.7.4.6
   ATP + IDP <=> ADP + ITP  (cytosol)
   Genes: LR027880_1_3524

18. Inosine 5'-triphosphate pyrophosphohydrolase, EC 3.6.1.23, 3.6.1.9
   H2O + ITP => PPi + 2 H+ + IMP  (cytosol)
   Genes: LR027880_1_2919

19. ATP:dADP phosphotransferase, EC 2.7.4.6
   ATP + dADP <=> ADP + dATP  (cytosol)
   Genes: LR027880_1_3524

20. ATP:dTDP phosphotransferase, EC 2.7.4.6
   ATP + dTDP <=> ADP + TTP  (cytosol)
   Genes: LR027880_1_3524

21. XTP pyrophosphohydrolase, EC 3.6.1.23, 3.6.1.9
   H2O + XTP => PPi + 2 H+ + XMP  (cytosol)
   Genes: LR027880_1_2919

22. Deamino-NAD+ nucleotidohydrolase, EC 3.6.1.23, 3.6.1.9
   H2O + Deamido-NAD => 2 H+ + AMP + Nicotinate ribonucleotide  (cytosol)
   Genes: LR027880_1_2919

23. Dephospho-CoA nucleotidohydrolase, EC 3.6.1.23, 3.6.1.9
   H2O + Dephospho-CoA => 2 H+ + AMP + Phosphopantetheine  (cytosol)
   Genes: LR027880_1_2919

24. ATP:dIDP phosphotransferase, EC 2.7.4.6
   ATP + dIDP <=> ADP + dITP  (cytosol)
   Genes: LR027880_1_3524

25. 2'-Deoxyinosine-5'-triphosphate pyrophosphohydrolase, EC 3.6.1.23, 3.6.1.9
   H2O + dITP => PPi + 2 H+ + dIMP  (cytosol)
   Genes: LR027880_1_2919

26. Dinucleotide nucleotidohydrolase, EC 3.6.1.23, 3.6.1.9
   H2O + Dinucleotide => 2 Mononucleotide  (cytosol)
   Genes: LR027880_1_2919

27. ATP:deoxynucleoside-phosphate phosphotransferase, EC 2.7.4.25, 2.7.4.14, 2.7.4.13
   ATP + Deoxynucleoside phosphate <=> ADP + Deoxynucleoside diphosphate  (cytosol)
   Genes: LR027880_1_2065

28. inosine triphosphate pyrophosphatase, EC 3.6.1.23, 3.6.1.9
   H2O + 6-Thioinosine-5'-triphosphate => PPi + H+ + 6-Thioinosine 5'-monophosphate  (cytosol)
   Genes: LR027880_1_2919

29. Anaerobic Adenosine desoxribonucleotide-triphosphate reductase, EC 1.1.98.6
   H+ + ATP + Formate => H2O + CO2 + dATP  (cytosol)
   Genes: LR027880_1_1346

30. Anaerobic Guanine desoxribonucleotide-triphosphate reductase, EC 1.1.98.6
   H+ + Formate + GTP => H2O + CO2 + dGTP  (cytosol)
   Genes: LR027880_1_1346

31. 2'-Deoxyguanosine 5'-triphosphate diphosphohydrolase, EC 3.6.1.23, 3.6.1.9
   H2O + dGTP => PPi + 2 H+ + dGMP  (cytosol)
   Genes: LR027880_1_2919

32. ATP:(d)GMP phosphotransferase, EC 2.7.4.8
   H+ + ATP + dGMP <=> ADP + dGDP  (cytosol)
   Genes: LR027880_1_1838

33. ATP:dGDP phosphotransferase, EC 2.7.4.6
   ATP + dGDP <=> ADP + dGTP  (cytosol)
   Genes: LR027880_1_3524

Genes: LR027880_1_2919, LR027880_1_3524, LR027880_1_1838, LR027880_1_2065, LR027880_1_1346